One subsystem of S47_minglc_871_04-11-2021 (andreas-wagner-uzh/community-assembly-2022), a genome-scale metabolic model of an organism or community that the file does not name: 5 reactions.
The model file names no subsystems; reactions are grouped by the subsystem or pathway that their identifiers have in BiGG, VMH, KEGG or MetaCyc, so a group may be only a fragment of its pathway.

1. 6-Amino-2-oxohexanoate cyclation
   2-Oxo-6-aminocaproate <-> H2O + delta1-Piperideine-2-carboxylate  (cytosol)

2. N6-(L-1,3-Dicarboxypropyl)-L-lysine:NAD+ oxidoreductase
   H2O + NAD + Saccharopine <-> NADH + L-Glutamate + H+ + Allysine  (cytosol)

3. 2,5-Diaminohexanoate:NAD+ oxidoreductase (deaminating)
   H2O + NAD + 2,5-Diaminohexanoate <-> NADH + NH3 + H+ + 2-Amino-5-oxohexanoate  (cytosol)

4. 2,5-Diaminohexanoate:NADP+ oxidoreductase (deaminating)
   H2O + NADP + 2,5-Diaminohexanoate <-> NADPH + NH3 + H+ + 2-Amino-5-oxohexanoate  (cytosol)

5. Butanoyl-CoA:acetoacetate CoA-transferase
   btcoa + acac <-> but + aacoa  (cytosol)

Subsystem: Lysine degradation